# Teichoic acid biosynthesis - Sphingobacterium sp. ML3W
KEGG pathway sht00552
Organism: Sphingobacterium sp. ML3W (Prokaryotes > Bacteria > Bacteroidota > Sphingobacterium)
Derived from the reference map by orthology, which does not show that the pathway is active here.
Class: Metabolism > Glycan biosynthesis and metabolism

Teichoic acids (TAs) are a class of cell surface glycopolymers found in the cell wall of Gram-positive bacteria. They are anionic polymers consisting of glycerol phosphate (GroP) or ribitol phosphate (RboP) repeat units linked by phosphodiester bonds. There are two types of teichoic acids: wall teichoic acid (WTA), which is attached to peptidoglycan by a disaccharide linkage unit, and lipoteichoic acid (LTA), which is attached to the plasma membrane by the Glc-DAG anchor. The repat units of both WTA and LTA may further be modified by glycosyl residues and/or D-alanine esters, generating structural variations.

Reactions:
di-trans,poly-cis-Undecaprenyl diphosphate => di-trans,poly-cis-Undecaprenyl phosphate. di-trans,poly-cis-Undecaprenyl diphosphate + H2O <=> di-trans,poly-cis-Undecaprenyl phosphate + Orthophosphate (R05627, EC 3.6.1.27). Catalysed by undecaprenyl-diphosphatase: KO02_08670.
